PWY-8427 in Nostoc punctiforme
Subsystem of Nostoc-punctiforme (paromita98/RECONSTRUCTION-OF-GENOME-SCALE-METABOLIC-MODEL), a genome-scale metabolic model of Nostoc punctiforme. It holds 25 reactions and 3 genes.

- (R)-3-Hydroxybutanoyl-[acyl-carrier protein] -> H2O + But-2-enoyl-[acyl-carrier protein] in the cytosol. (3R)-3-Hydroxybutanoyl-[acyl-carrier-protein] hydro-lyase (EC 4.2.1.59, 4.2.1.58, 4.2.1.60, 4.2.1.61), no gene assigned.
- (R)-3-Hydroxyacyl-[acyl-carrier protein] <-> H2O + But-2-enoyl-[acyl-carrier protein] in the cytosol. 3-hydroxyacyl-[acyl-carrier-protein] dehydratase (n-C4:0) (EC 4.2.1.59, 4.2.1.58, 4.2.1.60, 4.2.1.61), no gene assigned.
- D-3-Hydroxyhexanoyl-[acp] <-> H2O + (2E)-Hexenoyl-[acp] in the cytosol. (3R)-3-Hydroxybutanoyl-[acyl-carrier-protein] hydro-lyase (EC 2.3.1.86), encoded by NC_010628_1_2510879_2509419 or NC_010628_1_7824676_7826193.
- R-3-hydroxypalmitoyl-acyl-carrierprotein- <-> H2O + (2E)-Hexadecenoyl-[acp] in the cytosol. (3R)-3-Hydroxypalmitoyl-[acyl-carrier-protein] hydro-lyase (EC 2.3.1.86), encoded by NC_010628_1_2510879_2509419 or NC_010628_1_7824676_7826193.
- (R)-3-Hydroxyoctanoyl-[acyl-carrier protein] -> H2O + (2E)-Octenoyl-[acp] in the cytosol. (3R)-3-Hydroxybutanoyl-[acyl-carrier-protein] hydro-lyase (EC 2.3.1.86), encoded by NC_010628_1_2510879_2509419 or NC_010628_1_7824676_7826193.
- HMA <-> H2O + (2E)-Tetradecenoyl-[acp] in the cytosol. (3R)-3-Hydroxypalmitoyl-[acyl-carrier-protein] hydro-lyase (EC 2.3.1.86), encoded by NC_010628_1_2510879_2509419 or NC_010628_1_7824676_7826193.
- NADP + R-3-hydroxypalmitoyl-acyl-carrierprotein- <-> H+ + NADPH + 3-oxohexadecanoyl-acp in the cytosol. (3R)-3-Hydroxypalmitoyl-[acyl-carrier-protein]:NADP+ oxidoreductase (EC 2.3.1.86), encoded by NC_010628_1_2510879_2509419 or NC_010628_1_2895651_2896391 or NC_010628_1_7824676_7826193.
- NADP + D-3-Hydroxyhexanoyl-[acp] <-> H+ + NADPH + 3-Oxohexanoyl-[acp] in the cytosol. (3R)-3-Hydroxyhexanoyl-[acyl-carrier-protein]:NADP+ oxidoreductase (EC 2.3.1.86), encoded by NC_010628_1_2510879_2509419 or NC_010628_1_2895651_2896391 or NC_010628_1_7824676_7826193.
- H+ + NADPH + 3-oxodecanoyl-acp -> NADP + (R)-3-Hydroxydecanoyl-[acyl-carrier protein] in the cytosol. (3R)-3-Hydroxydecanoyl-[acyl-carrier-protein]:NADP+ oxidoreductase (EC 2.3.1.86), encoded by NC_010628_1_2510879_2509419 or NC_010628_1_2895651_2896391 or NC_010628_1_7824676_7826193.
- (R)-3-Hydroxydecanoyl-[acyl-carrier protein] <-> H2O + (2E)-Decenoyl-[acp] in the cytosol. (3R)-3-Hydroxybutanoyl-[acyl-carrier-protein] hydro-lyase (EC 2.3.1.86), encoded by NC_010628_1_2510879_2509419 or NC_010628_1_7824676_7826193.
- NADP + (R)-3-Hydroxybutanoyl-[acyl-carrier protein] <-> H+ + NADPH + Acetoacetyl-ACP in the cytosol. (3R)-3-Hydroxybutanoyl-[acyl-carrier protein]:NADP+ oxidoreductase (EC 2.3.1.86), encoded by NC_010628_1_2510879_2509419 or NC_010628_1_2895651_2896391 or NC_010628_1_7824676_7826193.
- NADP + D-3-Hydroxydodecanoyl-[acp] <-> H+ + NADPH + 3-oxododecanoyl-acp in the cytosol. (3R)-3-Hydroxydodecanoyl-[acyl-carrier-protein]:NADP+ oxidoreductase (EC 2.3.1.86), encoded by NC_010628_1_2510879_2509419 or NC_010628_1_2895651_2896391 or NC_010628_1_7824676_7826193.
- NADP + (R)-3-Hydroxyoctanoyl-[acyl-carrier protein] <-> H+ + NADPH + 3-oxooctanoyl-acp in the cytosol. (3R)-3-Hydroxyoctanoyl-[acyl-carrier-protein]:NADP+ oxidoreductase (EC 2.3.1.86), encoded by NC_010628_1_2510879_2509419 or NC_010628_1_2895651_2896391 or NC_010628_1_7824676_7826193.
- NADP + HMA <-> H+ + NADPH + 3-oxotetradecanoyl-acp in the cytosol. (3R)-3-Hydroxytetradecanoyl-[acyl-carrier-protein]:NADP+ oxidoreductase (EC 2.3.1.86), encoded by NC_010628_1_2510879_2509419 or NC_010628_1_2895651_2896391 or NC_010628_1_7824676_7826193.
- R-3-hydroxypalmitoyl-acyl-carrierprotein- <-> H2O + 2-Hexadecenoyl-[acyl-carrier protein] in the cytosol. (3R)-3-Hydroxypalmitoyl-[acyl-carrier protein] hydro-lyase (EC 4.2.1.59, 4.2.1.58, 4.2.1.60, 4.2.1.61), no gene assigned.
- H+ + NADPH + 3-oxo-cis-dodec-5-enoyl-[acyl-carrier protein] <-> NADP + (R)-3-hydroxy-cis-dodec-5-enoyl-[acyl-carrier protein] in the cytosol. 3-oxoacyl-[acyl-carrier-protein] reductase (n-C12:1) (EC 1.1.1.100), encoded by NC_010628_1_2895651_2896391.
- (R)-3-hydroxy-cis-dodec-5-enoyl-[acyl-carrier protein] -> H2O + trans-3-cis-5-dodecenoyl-[acyl-carrier protein] in the cytosol. 3-hydroxyacyl-[acyl-carrier-protein] dehydratase (n-C12:1) (EC 4.2.1.59, 4.2.1.58, 4.2.1.60, 4.2.1.61), no gene assigned.
- H+ + NADPH + 3-oxo-cis-myristol-7-eoyl-[acyl-carrier protein] <-> NADP + (R)-3-hydroxy-cis-myristol-7-eoyl-[acyl-carrier protein] in the cytosol. 3-oxoacyl-[acyl-carrier-protein] reductase (n-C14:1) (EC 1.1.1.100), encoded by NC_010628_1_2895651_2896391.
- (R)-3-hydroxy-cis-myristol-7-eoyl-[acyl-carrier protein] -> H2O + trans-3-cis-7-myristoleoyl-[acyl-carrier protein] in the cytosol. 3-hydroxyacyl-[acyl-carrier-protein] dehydratase (n-C14:1) (EC 4.2.1.59, 4.2.1.58, 4.2.1.60, 4.2.1.61), no gene assigned.
- H+ + NADPH + 3-oxo-cis-palm-9-eoyl-[acyl-carrier protein] <-> NADP + (R)-3-hydroxy-cis-palm-9-eoyl-[acyl-carrier protein] in the cytosol. 3-oxoacyl-[acyl-carrier-protein] reductase (n-C16:1) (EC 1.1.1.100), encoded by NC_010628_1_2895651_2896391.
- (R)-3-hydroxy-cis-palm-9-eoyl-[acyl-carrier protein] -> H2O + trans-3-cis-9-palmitoleoyl-[acyl-carrier protein] in the cytosol. 3-hydroxyacyl-[acyl-carrier-protein] dehydratase (n-C16:1) (EC 4.2.1.59, 4.2.1.58, 4.2.1.60, 4.2.1.61), no gene assigned.
- H+ + NADPH + 3-Oxooctadecanoyl-[acyl-carrier protein] <-> NADP + R-3-Hydroxyoctadecanoyl-acyl-carrierprotein- in the cytosol. 3-oxoacyl-[acyl-carrier-protein] reductase (n-C18:0) (EC 1.1.1.100), encoded by NC_010628_1_2895651_2896391.
- R-3-Hydroxyoctadecanoyl-acyl-carrierprotein- -> H2O + trans-octadec-2-enoyl-[acyl-carrier protein] in the cytosol. 3-hydroxyacyl-[acyl-carrier-protein] dehydratase (n-C18:0) (EC 4.2.1.59, 4.2.1.58, 4.2.1.60, 4.2.1.61), no gene assigned.
- H+ + NADPH + 3-oxo-cis-vacc-11-enoyl-[acyl-carrier protein] <-> NADP + (R)-3-hydroxy-cis-vacc-11-enoyl-[acyl-carrier protein] in the cytosol. 3-oxoacyl-[acyl-carrier-protein] reductase (n-C18:1) (EC 1.1.1.100), encoded by NC_010628_1_2895651_2896391.
- (R)-3-hydroxy-cis-vacc-11-enoyl-[acyl-carrier protein] -> H2O + trans-3-cis-11-vacceoyl-[acyl-carrier protein] in the cytosol. 3-hydroxyacyl-[acyl-carrier-protein] dehydratase (n-C18:1) (EC 4.2.1.59, 4.2.1.58, 4.2.1.60, 4.2.1.61), no gene assigned.